Pantothenate and CoA biosynthesis in an organism or community that the file does not name
Subsystem of PnecC-FNE-F8 (celawson87/reverseEcology), a genome-scale metabolic model of an organism or community that the file does not name. It holds 11 reactions and 9 genes.
The model file names no subsystems; reactions are grouped by the subsystem or pathway that their identifiers have in BiGG, VMH, KEGG or MetaCyc, so a group may be only a fragment of its pathway.

1. ATP:pantothenate 4'-phosphotransferase (rxn12510_c), EC 2.7.1.33
   ATP + PAN ⇌ ADP + 4-phosphopantothenate  (cytosol)
   Genes: PnecC-FNE-F8_CDS_4180

2. phosphopantothenate-cysteine ligase (rxn09177_c), EC 6.3.2.5
   CTP + L-Cysteine + 4-phosphopantothenate → PPi + CMP + (R)-4'-Phosphopantothenoyl-L-cysteine  (cytosol)
   Genes: PnecC-FNE-F8_CDS_4581

3. N-[(R)-4'-Phosphopantothenoyl]-L-cysteine carboxy-lyase (rxn02341_c), EC 4.1.1.36
   H+ + (R)-4'-Phosphopantothenoyl-L-cysteine → CO2 + Phosphopantetheine  (cytosol)
   Genes: PnecC-FNE-F8_CDS_4581 and PnecC-FNE-F8_CDS_4581

4. ATP:pantetheine-4'-phosphate adenylyltransferase (rxn02175_c), EC 2.7.7.3
   ATP + Phosphopantetheine ⇌ PPi + Dephospho-CoA  (cytosol)
   Genes: PnecC-FNE-F8_CDS_4118

5. ATP:dephospho-CoA 3'-phosphotransferase (rxn00100_c), EC 2.7.1.24
   ATP + Dephospho-CoA → ADP + CoA  (cytosol)
   Genes: PnecC-FNE-F8_CDS_626

6. 4 Phosphopantothenate L cysteine ligase (rxn12512_c), EC 6.3.2.5, 6.3.2.51
   ATP + L-Cysteine + 4-phosphopantothenate → PPi + AMP + (R)-4'-Phosphopantothenoyl-L-cysteine  (cytosol)
   Genes: PnecC-FNE-F8_CDS_4581

7. CoA:apo-[acyl-carrier-protein] pantetheinephosphotransferase (rxn06023_c), EC 2.7.8.-, 2.7.8.7
   CoA + apo-ACP ⇌ Adenosine 3-5-bisphosphate + ACP  (cytosol)
   Genes: PnecC-FNE-F8_CDS_3537

8. 2,3-Dihydroxy-3-methylbutanoate:NADP+ oxidoreductase (isomerizing) (rxn02186_c), EC 1.1.1.86
   NADPH + H+ + ALCTT ⇌ NADP + 2,3-Dihydroxy-isovalerate  (cytosol)
   Genes: PnecC-FNE-F8_CDS_2609

9. 2,3-Dihydroxy-3-methylbutanoate hydro-lyase (rxn00898_c), EC 4.2.1.9
   2,3-Dihydroxy-isovalerate → H2O + 3-Methyl-2-oxobutanoate  (cytosol)
   Genes: PnecC-FNE-F8_CDS_3688

10. 5,10-Methylenetetrahydrofolate:3-methyl-2-oxobutanoate (rxn00912_c), EC 2.1.2.11
   H2O + 3-Methyl-2-oxobutanoate + 5-10-Methylenetetrahydrofolate ⇌ Tetrahydrofolate + 2-Dehydropantoate  (cytosol)
   Genes: PnecC-FNE-F8_CDS_4604

11. Pantoate NADP 2 oxidoreductase (rxn01790_c), EC 1.1.1.169
   NADP + Pantoate ⇌ NADPH + H+ + 2-Dehydropantoate  (cytosol)
   Genes: PnecC-FNE-F8_CDS_3023 or PnecC-FNE-F8_CDS_2609

Genes: PnecC-FNE-F8_CDS_626, PnecC-FNE-F8_CDS_4581, PnecC-FNE-F8_CDS_3688, PnecC-FNE-F8_CDS_4180, PnecC-FNE-F8_CDS_3537, PnecC-FNE-F8_CDS_2609, PnecC-FNE-F8_CDS_4604, PnecC-FNE-F8_CDS_4118, PnecC-FNE-F8_CDS_3023